A KEGG organism pathway
Organism: Bradyrhizobium genosp. A (Prokaryotes > Bacteria > Alphaproteobacteria > Bradyrhizobium)
Projected from a reference pathway through KEGG orthologs, so not all of it need apply to this organism.
Only part of this genome's gene assignments is listed here.

Reactions
* L-Glutamate <=> Ammonia + 2-Oxoglutarate. L-Glutamate + NADP+ + H2O <=> 2-Oxoglutarate + Ammonia + NADPH + H+ (R00248, EC 1.4.1.13). Catalysed by glutamate synthase (NADPH) large chain: gltB (ACP2YP_05650).
* L-Glutamine + 2-Oxoglutarate => L-Glutamate. 2 L-Glutamate + NADP+ <=> L-Glutamine + 2-Oxoglutarate + NADPH + H+ (R00114, EC 1.4.1.13). Catalysed by glutamate synthase (NADPH) large chain: gltB.
* L-Glutamine => Ammonia + L-Glutamate. L-Glutamine + H2O <=> L-Glutamate + Ammonia (R00256, EC 3.5.1.2, 6.3.5.5). Catalysed by glutaminase: glsA (ACP2YP_17185); carbamoyl-phosphate synthase large subunit: carB (ACP2YP_32365); carbamoyl-phosphate synthase small subunit: carA (ACP2YP_32335); phosphoribosylformylglycinamidine synthase subunit PurQ / glutaminase: purQ (ACP2YP_26390).
* L-Glutamine => Carbamoyl phosphate. 2 ATP + L-Glutamine + HCO3- + H2O <=> 2 ADP + Orthophosphate + L-Glutamate + Carbamoyl phosphate (R00575, EC 6.3.5.5). Catalysed by carbamoyl-phosphate synthase large subunit: carB; carbamoyl-phosphate synthase small subunit: carA.
* L-Glutamine => 5-Phosphoribosylamine. 5-Phosphoribosylamine + Diphosphate + L-Glutamate <=> L-Glutamine + 5-Phospho-alpha-D-ribose 1-diphosphate + H2O (R01072, EC 2.4.2.14). Catalysed by amidophosphoribosyltransferase: purF (ACP2YP_17820).
* (S)-1-Pyrroline-5-carboxylate <=> L-Glutamate. (S)-1-Pyrroline-5-carboxylate + NAD+ + 2 H2O <=> L-Glutamate + NADH + H+ (R00707, EC 1.2.1.88). Catalysed by RHH-type transcriptional regulator, proline utilization regulon repressor / proline dehydrogenase / delta 1-pyrroline-5-carboxylate dehydrogenase: putA (ACP2YP_08310).
* (S)-1-Pyrroline-5-carboxylate <=> L-Glutamate. (S)-1-Pyrroline-5-carboxylate + NADP+ + 2 H2O <=> L-Glutamate + NADPH + H+ (R00708, EC 1.2.1.88). Catalysed by RHH-type transcriptional regulator, proline utilization regulon repressor / proline dehydrogenase / delta 1-pyrroline-5-carboxylate dehydrogenase: putA.
* Pyruvate => L-Alanine. L-Alanine + NAD+ + H2O <=> Pyruvate + Ammonia + NADH + H+ (R00396, EC 1.4.1.1). Catalysed by alanine dehydrogenase: ald (ACP2YP_14770), ald (ACP2YP_34110), ald (ACP2YP_34695).
* L-Aspartate <=> Oxaloacetate. L-Aspartate + 2-Oxoglutarate <=> Oxaloacetate + L-Glutamate (R00355, EC 2.6.1.1). Catalysed by aspartate aminotransferase: ACP2YP_31580, ACP2YP_32565, ACP2YP_33530, ACP2YP_33645, ACP2YP_33770.
* N6-(1,2-Dicarboxyethyl)-AMP => Fumarate. N6-(1,2-Dicarboxyethyl)-AMP <=> Fumarate + AMP (R01083, EC 4.3.2.2). Catalysed by adenylosuccinate lyase: purB (ACP2YP_26420).
* L-Aspartate => N-(L-Arginino)succinate. ATP + L-Citrulline + L-Aspartate <=> AMP + Diphosphate + N-(L-Arginino)succinate (R01954, EC 6.3.4.5). Catalysed by argininosuccinate synthase: argG (ACP2YP_01935).
* N-(L-Arginino)succinate => Fumarate. N-(L-Arginino)succinate <=> Fumarate + L-Arginine (R01086, EC 4.3.2.1). Catalysed by argininosuccinate lyase: argH (ACP2YP_05155).

The pathway described above: Alanine, aspartate and glutamate metabolism - Bradyrhizobium genosp. A
KEGG pathway bgea00250
Class: Metabolism > Amino acid metabolism
